Butanoate metabolism in Listeria monocytogenes serotype 1/2a str. 10-4754
Subsystem of 1196167.3 (emmamglass/PATHGENN), a genome-scale metabolic model of Listeria monocytogenes serotype 1/2a str. 10-4754. It holds 4 reactions and 6 genes.
The model file names no subsystems; reactions are grouped by the subsystem or pathway that their identifiers have in BiGG, VMH, KEGG or MetaCyc, so a group may be only a fragment of its pathway.
The model names genes by KEGG entries, such as lmt:LMRG_01332. These are probably homologs, not this organism's own genes.

- Butanal + NAD + CoA ⇌ Butyryl-CoA + NADH + H+ in the cytosol. butanal dehydrogenase (EC 1.2.1.10, 1.2.1.57, 1.2.1.87), encoded by lmt:LMRG_01332 or lmn:LM5578_1252.
- Phosphate + Butyryl-CoA ⇌ Butanoylphosphate + CoA in the cytosol. Butanoyl-Coa:Phosphate Butanoyltransferase (EC 2.3.1.19), encoded by lmn:LM5578_1508 or cni:Calni_0776.
- Butyrate + ATP ⇌ Butanoylphosphate + ADP in the cytosol. Atp:Butanoate 1-Phosphotransferase (EC 2.7.2.7), encoded by lmo:lmo1370.
- H+ + (2S)-2-hydroxy-2-methyl-3-oxobutanoate → (-)-acetoin + CO2 in the cytosol. (S)-2-Hydroxy-2-Methyl-3-Oxobutanoate Carboxy-Lyase (EC 4.1.1.5), encoded by lmo:lmo1992.